# Cardiolipin Biosynthesis CL(16:0/16:0/18:2(9Z,12Z)/20:2(11Z,14Z)) (SMP0495559)

Organism: Homo sapiens
Category: Metabolite Pathway / Metabolic

## Summary
Cardiolipin (CL) is an important component of the inner mitochondrial membrane where it constitutes about 20% of the total lipid composition. It is essential for the optimal function of numerous enzymes that are involved in mitochondrial energy metabolism (Wikipedia). Cardiolipin biosynthesis occurs mainly in the mitochondria, but there also exists an alternative synthesis route for CDP-diacylglycerol that takes place in the endoplasmic reticulum. This second route may supplement this pathway. All membrane-localized enzymes are coloured dark green in the image. First, dihydroxyacetone phosphate (or glycerone phosphate) from glycolysis is used by the cytosolic enzyme glycerol-3-phosphate dehydrogenase [NAD(+)] to synthesize sn-glycerol 3-phosphate. Second, the mitochondrial outer membrane enzyme glycerol-3-phosphate acyltransferase esterifies an acyl-group to the sn-1 position of sn-glycerol 3-phosphate to form 1-acyl-sn-glycerol 3-phosphate (lysophosphatidic acid or LPA). Third, the enzyme 1-acyl-sn-glycerol-3-phosphate acyltransferase converts LPA into phosphatidic acid (PA or 1,2-diacyl-sn-glycerol 3-phosphate) by esterifying an acyl-group to the sn-2 position of the glycerol backbone. PA is then transferred to the inner mitochondrial membrane to continue cardiolipin synthesis. Fourth, magnesium-dependent phosphatidate cytidylyltransferase catalyzes the conversion of PA into CDP-diacylglycerol. Fifth, CDP-diacylglycerol--glycerol-3-phosphate 3-phosphatidyltransferase synthesizes phosphatidylglycerophosphate (PGP). Sixth, phosphatidylglycerophosphatase and protein-tyrosine phosphatase dephosphorylates PGP to form phosphatidylglycerol (PG). Last, cardiolipin synthase catalyzes the synthesis of cardiolipin by transferring a phosphatidyl group from a second CDP-diacylglycerol to PG. It requires a divalent metal cation cofactor.

## Proteins
Glycerol-3-phosphate dehydrogenase [NAD(+)], cytoplasmic (GPD1, P21695); 1-Acyl-sn-glycerol-3-phosphate acyltransferase epsilon (AGPAT5, Q9NUQ2); Phosphatidate cytidylyltransferase 2 (CDS2, O95674); CDP-diacylglycerol--glycerol-3-phosphate 3-phosphatidyltransferase, mitochondrial (PGS1, Q32NB8); Phosphatidylglycerophosphatase and protein-tyrosine phosphatase 1 (PTPMT1, Q8WUK0); Cardiolipin synthase (CRLS1, Q9UJA2); Glycerol-3-phosphate acyltransferase

## Genes in the diagram
GPAM

## Metabolites
CDP-DG(16:0/16:0); Coenzyme A; Cytidine monophosphate; Cytidine triphosphate; Dihydroxyacetone phosphate; Glycerol 3-phosphate; Hydrogen Ion; LysoPA(16:0/0:0); NAD; NADH; PA(16:0/16:0); PG(16:0/16:0); PGP(16:0/16:0); Phosphate; Pyrophosphate; Water

## Reactions among these elements
1. Dihydroxyacetone phosphate + NADH => Glycerol 3-phosphate + NAD; catalysed by Glycerol-3-phosphate dehydrogenase [NAD(+)], cytoplasmic (GPD1)
2. LysoPA(16:0/0:0) => PA(16:0/16:0); catalysed by Phosphatidate cytidylyltransferase 2
3. Cytidine triphosphate + PA(16:0/16:0) => Pyrophosphate + CDP-DG(16:0/16:0); catalysed by Phosphatidate cytidylyltransferase 2 (CDS2)
4. CDP-DG(16:0/16:0) => PGP(16:0/16:0); catalysed by CDP-diacylglycerol--glycerol-3-phosphate 3-phosphatidyltransferase, mitochondrial (PGS1)
5. PGP(16:0/16:0) => PG(16:0/16:0); catalysed by Phosphatidylglycerophosphatase and protein-tyrosine phosphatase 1 (PTPMT1)
6. PGP(16:0/16:0) + Water => PG(16:0/16:0) + Phosphate; catalysed by Phosphatidylglycerophosphatase and protein-tyrosine phosphatase 1 (PTPMT1)
7. CDP-DG(16:0/16:0) + Glycerol 3-phosphate => PGP(16:0/16:0) + Cytidine monophosphate; catalysed by CDP-diacylglycerol--glycerol-3-phosphate 3-phosphatidyltransferase, mitochondrial (PGS1)

## References
PMID 16678169, PMID 21173190, PMID 22409430, PMID 18238778, PMID 24549054, PMID 7772607, PMID 14702039, PMID 17974005